One subsystem of Helicobacter_pylori_26695_SEED_model (yw595/SEED), a genome-scale metabolic model of Helicobacter pylori 26695: 3 reactions and 3 genes.
The model file names no subsystems; reactions are grouped by the subsystem or pathway that their identifiers have in BiGG, VMH, KEGG or MetaCyc, so a group may be only a fragment of its pathway.

1. UDP-N-acetylmuramate:L-alanine ligase (ADP-forming), EC 6.3.2.8
   ATP + L-Alanine + UDP-MurNAc => ADP + Phosphate + H+ + UDP-N-acetylmuramoyl-L-alanine  (cytosol)
   Genes: peg.615

2. UDP-N-acetylmuramoyl-L-alanine:D-glutamate ligase(ADP-forming), EC 6.3.2.9
   ATP + D-Glutamate + UDP-N-acetylmuramoyl-L-alanine => ADP + Phosphate + H+ + UDP-N-acetylmuramoyl-L-alanyl-D-glutamate  (cytosol)
   Genes: peg.489

3. L-Glutamate racemase, EC 5.1.1.3
   L-Glutamate <=> D-Glutamate  (cytosol)
   Genes: peg.542

Genes: peg.615, peg.489, peg.542

Subsystem: D-Glutamine and D-glutamate metabolism